Glycolysis / Gluconeogenesis in Campylobacter jejuni subsp. doylei (strain ATCC BAA-1458 / RM4099 / 269.97)
Subsystem of Path2Models BMID000000141458, a genome-scale metabolic model of Campylobacter jejuni subsp. doylei (strain ATCC BAA-1458 / RM4099 / 269.97). It holds 31 reactions and 23 genes.
The model assigns no subsystems; reactions are grouped by the KEGG pathway of their KEGG reaction, so a group may be only a fragment of its pathway. Arrows are two-way because the pipeline did not curate directions.

reaction | equation | compartment | EC | gene rule | PMID
MNXR2184_i: D-fructose-1,6-bisphosphate D-glyceraldehyde-3-phosphate-lyase (glycerone-phosphate-forming) | D-fructofuranose 1,6-bisphosphate(4-) ⇌ D-glyceraldehyde 3-phosphate + glycerone phosphate | intracellular | 4.1.2.13 | JJD26997_1072 | -
MNXR2549_i: D-glyceraldehyde-3-phosphate:NAD+ oxidoreductase (phosphorylating) | H(+) + NADH(2-) + 3-phosphonato-D-glyceroyl phosphate(4-) ⇌ D-glyceraldehyde 3-phosphate + NAD(+) + phosphate | intracellular | 1.2.1.12, 1.2.1.13, 1.2.1.59 | JJD26997_1737 | -
MNXR5115_i: D-glyceraldehyde-3-phosphate aldose-ketose-isomerase | glycerone phosphate ⇌ D-glyceraldehyde 3-phosphate | intracellular | 5.3.1.1 | JJD26997_1735 | -
MNXR2550_i: D-glyceraldehyde-3-phosphate:NADP+ oxidoreductase (phosphorylating) | H(+) + 3-phosphonato-D-glyceroyl phosphate(4-) + NADPH ⇌ NADP(+) + D-glyceraldehyde 3-phosphate + phosphate | intracellular | 1.2.1.13, 1.2.1.59 | JJD26997_1737 | -
MNXR3215_i: (S)-Lactate:NAD+ oxidoreductase | H(+) + NADH(2-) + pyruvate ⇌ (S)-lactate + NAD(+) | intracellular | 1.1.1.27 | JJD26997_0565 | -
MNXR60456_i: enzyme N6-(dihydrolipoyl)lysine:NAD+ oxidoreductase | H(+) + NADH(2-) + Enzyme N6-(lipoyl)lysine ⇌ dihydrolipoylprotein + NAD(+) | intracellular | 1.8.1.4 | JJD26997_1392 or JJD26997_1393 or JJD26997_1394 or JJD26997_1395 | -
MNXR39683_i: D-Fructose-1,6-bisphosphate 1-phosphohydrolase | H2O + D-fructofuranose 1,6-bisphosphate(4-) ⇌ beta-D-fructofuranose 6-phosphate(2-) + phosphate | intracellular | 3.1.3.11 | JJD26997_0990 | -
MNXR35757_i: alpha-D-Glucose 6-phosphate ketol-isomerase | beta-D-fructofuranose 6-phosphate(2-) ⇌ alpha-D-glucose 6-phosphate(2-) | intracellular | 5.3.1.9 | JJD26997_1267 or JJD26997_1887 | -
MNXR34277_i: alpha-D-Glucose 1-phosphate 1,6-phosphomutase | alpha-D-glucose 6-phosphate(2-) ⇌ alpha-D-glucose 1-phosphate(2-) | intracellular | 5.4.2.10, 5.4.2.2, 5.4.2.5, 5.4.2.6, 5.4.2.8 | JJD26997_1740 | -
MNXR6501_i: alpha-D-Glucose 6-phosphate ketol-isomerase | alpha-D-glucose 6-phosphate(2-) ⇌ beta-D-glucose 6-phosphate(2-) | intracellular | 5.1.3.15, 5.3.1.9 | JJD26997_1267 or JJD26997_1887 | -
MNXR31472_i: D-glucose-6-phosphate aldose-ketose-isomerase | beta-D-fructofuranose 6-phosphate(2-) ⇌ beta-D-glucose 6-phosphate(2-) | intracellular | 5.3.1.9 | JJD26997_1267 or JJD26997_1887 | -
MNXR5673_i: ATP:beta-D-glucose 6-phosphotransferase | H(+) + beta-D-glucose 6-phosphate(2-) + ADP ⇌ beta-D-glucose + ATP | intracellular | 2.7.1.1, 2.7.1.2 | JJD26997_1268 | -
MNXR14975_i: Polyphosphate:D-glucose 6-phosphotransferase | beta-D-glucose + an oligophosphate ⇌ an oligophosphate + beta-D-glucose 6-phosphate(2-) | intracellular | 2.7.1.63 | JJD26997_1268 | -
MNXR14977_i: Polyphosphate:D-glucose 6-phosphotransferase | an oligophosphate + alpha-D-glucose ⇌ an oligophosphate + alpha-D-glucose 6-phosphate(2-) | intracellular | 2.7.1.63 | JJD26997_1268 | -
MNXR14890_i: ATP:alpha-D-glucose 6-phosphotransferase | H(+) + alpha-D-glucose 6-phosphate(2-) + ADP ⇌ ATP + alpha-D-glucose | intracellular | 2.7.1.1, 2.7.1.2 | JJD26997_1268 | -
MNXR14892_i: alpha-D-Glucose 6-phosphate phosphohydrolase | H2O + alpha-D-glucose 6-phosphate(2-) ⇌ phosphate + alpha-D-glucose | intracellular | 3.1.3.9 | JJD26997_1268 | -
MNXR18584_i: ADP:D-glucose 6-phosphotransferase | H(+) + AMP + alpha-D-glucose 6-phosphate(2-) ⇌ ADP + alpha-D-glucose | intracellular | 2.7.1.147 | JJD26997_1268 | -
MNXR18585_i: ADP:D-glucose 6-phosphotransferase | H(+) + AMP + beta-D-glucose 6-phosphate(2-) ⇌ beta-D-glucose + ADP | intracellular | 2.7.1.147 | JJD26997_1268 | -
MNXR39694_i: ATP:D-fructose-6-phosphate 1-phosphotransferase | H(+) + D-fructofuranose 1,6-bisphosphate(4-) + ADP ⇌ ATP + beta-D-fructofuranose 6-phosphate(2-) | intracellular | 2.7.1.11 | JJD26997_0990 | -
MNXR39702_i: ADP:D-fructose-6-phosphate 1-phosphotransferase | H(+) + AMP + D-fructofuranose 1,6-bisphosphate(4-) ⇌ ADP + beta-D-fructofuranose 6-phosphate(2-) | intracellular | 2.7.1.146 | JJD26997_0990 | -
MNXR4189_i: ATP:3-phospho-D-glycerate 1-phosphotransferase | 3-phosphonato-D-glyceroyl phosphate(4-) + ADP ⇌ 3-phospho-D-glycerate + ATP | intracellular | 2.7.2.3 | JJD26997_1736 | -
MNXR4195_i: 2-Phospho-D-glycerate 2,3-phosphomutase | 3-phospho-D-glycerate ⇌ 2-phospho-D-glycerate | intracellular | 5.4.2.1, 5.4.2.4 | JJD26997_1510 | -
MNXR1898_i: 2-phospho-D-glycerate hydro-lyase (phosphoenolpyruvate-forming) | H2O + phosphoenolpyruvate ⇌ 2-phospho-D-glycerate | intracellular | 4.2.1.11 | JJD26997_2046 | -
MNXR4545_i: ATP:pyruvate 2-O-phosphotransferase | pyruvate + ATP ⇌ H(+) + ADP + phosphoenolpyruvate | intracellular | 2.7.1.40 | JJD26997_1566 or JJD26997_1626 | -
MNXR4383_i: ATP:oxaloacetate carboxy-lyase (transphosphorylating;phosphoenolpyruvate-forming) | CO(2) + ADP + phosphoenolpyruvate ⇌ ATP + oxaloacetate | intracellular | 4.1.1.49 | JJD26997_0882 | -
MNXR55831_i: GTP:oxaloacetate carboxy-lyase (adding GTP;phosphoenolpyruvate-forming) | H(+) + oxaloacetate + GTP ⇌ CO(2) + GDP(2-) + phosphoenolpyruvate | intracellular | 4.1.1.32 | JJD26997_0882 | -
MNXR59103_i: pyruvate:thiamin diphosphate acetaldehydetransferase (decarboxylating) | H(+) + H(+) + pyruvate + Thiamine diphosphate ⇌ CO(2) + 2-Hydroxyethyl-ThPP | intracellular | 1.2.4.1, 2.2.1.6, 4.1.1.1 | JJD26997_1095 or JJD26997_1096 | -
MNXR57656_i: ITP:oxaloacetate carboxy-lyase (adding ITP; phosphoenolpyruvate-forming) | H(+) + CO(2) + phosphoenolpyruvate + IDP ⇌ ITP(3-) + oxaloacetate | intracellular | 4.1.1.32, 4.1.1.49 | JJD26997_0882 | -
MNXR56605_i: pyruvate:ferredoxin 2-oxidoreductase (CoA-acetylating) | H(+) + CO(2) + reduced ferredoxin + acetyl-CoA(4-) ⇌ CoA + oxidized ferredoxin + pyruvate | intracellular | 1.2.7.-, 1.2.7.1 | JJD26997_1823 | -
MNXR453_i: Acetate:CoA ligase (AMP-forming) | diphosphate(3-) + AMP + acetyl-CoA(4-) ⇌ CoA + acetate + ATP | intracellular | 6.2.1.1 | JJD26997_1889 | -
MNXR9724_i: Acetate:CoA ligase (ADP-forming) | CoA + acetate + ATP ⇌ acetyl-CoA(4-) + ADP + phosphate | intracellular | 6.2.1.13 | JJD26997_1889 | -

Genes: JJD26997_1072, JJD26997_0565, JJD26997_1566, JJD26997_1626, JJD26997_2046, JJD26997_1510, JJD26997_1737, JJD26997_1735, JJD26997_0990, JJD26997_1267, JJD26997_1887, JJD26997_1740, JJD26997_1268, JJD26997_1736, JJD26997_0882, JJD26997_1889, JJD26997_1095, JJD26997_1096, JJD26997_1392, JJD26997_1393, JJD26997_1394, JJD26997_1395, JJD26997_1823